Bile acid metabolism in Escherichia coli KTE71
Subsystem of AGORA2 Escherichia coli KTE71, a genome-scale metabolic model of Escherichia coli KTE71, version 2.01. It holds 6 reactions and 2 genes.

1. 7-alpha-hydroxysteroid dehydrogenase (7AHSDH)
   Cholate + NAD+ ⇌ 3alpha,12alpha-Dihydroxy-7-oxo-5beta-cholanate + H+ + NADH  (cytosol)

2. 7-alpha hydroxysteroid dehydrogenase, NAD+ dependent, cholate specific, periplasmatic (7AHSDHepp)
   Cholate [periplasm] + NAD+ [cytosol] ⇌ 3alpha,12alpha-Dihydroxy-7-oxo-5beta-cholanate [periplasm] + H+ [cytosol] + NADH [cytosol]

3. 7-alpha hydroxysteroid dehydrogenase, NAD+ dependent, chenodeoxycholate specific, periplasmatic (CDCA7aHSDHepp)
   chenodeoxycholate [periplasm] + NAD+ [cytosol] ⇌ 7-Dehydrochenodeoxycholate [periplasm] + H+ [cytosol] + NADH [cytosol]

4. Glycodeoxycholate hydrolysis by bile salt hydrolase (EC 3.5.1.24), periplasmatic (GDCABSHepp)
   Glycodeoxycholic Acid + H2O → deoxycholic acid + Glycine + H+  (periplasm)

5. rxn03289 (HC01459OR)
   3alpha,7alpha,12alpha,24-Tetrahydroxy-5beta-cholestanoyl-CoA + NAD+ ⇌ 3alpha,7alpha,12alpha-trihydroxy-24-oxo-5beta-cholestan-26-oyl-CoA(4-) + H+ + NADH  (cytosol)
   Genes: A1UE_RS00625 or A1UE_RS08450

6. Taurodeoxycholate hydrolysis by bile salt hydrolase (EC 3.5.1.24), periplasmatic (TDCABSHepp)
   H2O + Taurodeoxycholic acid → deoxycholic acid + Taurine  (periplasm)

Genes: A1UE_RS00625, A1UE_RS08450